One subsystem of The Consensus Genome-Scale Metabolic Model of Yeast (hongzhonglu/digital_cell_course), a genome-scale metabolic model of Saccharomyces cerevisiae S288C: 6 reactions and 2 genes.

1. catalase, EC 1.11.1.6
   2 hydrogen peroxide => 2 H2O + oxygen  (cytoplasm)
   Genes: CTT1 [YGR088W]
   Evidence: PMID 3536508
   KEGG R00009; MetaNetX MNXR96455
   Note: KEGG ID curated (PR #220)

2. oxalate:CoA ligase (AMP-forming), EC 6.-.-.-
   ATP + CoA + Oxalate <=> AMP + diphosphate + Oxalyl-CoA  (peroxisome)
   Genes: PCS60 [YBR222C]
   KEGG R01558; MetaNetX MNXR102232
   Note: added after new annotation (PR #142)

3. 2-phosphoglycolate phosphohydrolase, EC 3.1.3.18
   H2O + 2-phosphoglycolate => phosphate + glycolate  (cytoplasm)
   KEGG R01334; MetaNetX MNXR102543
   Note: added after the Biolog update (PR #149); rhea:14369;2-phosphoglycolate_P Source

4. 3-oxalomalate glyoxylate-lyase (oxaloacetate-forming), EC 4.1.3.13
   3-oxalomalate(3-) <=> glyoxylate + oxaloacetate  (cytoplasm)
   KEGG R00477; MetaNetX MNXR106549
   Note: added after the Biolog update (PR #149); rhea:22032;3-oxalomalate(3-)_C Source

5. seed:rxn00681
   CoA + H+ + 2-hydroxyglutarate <=> glyoxylate + H2O + propionyl-CoA  (cytoplasm)
   MetaNetX MNXR134240
   Note: metabolites observed in metabolomics data (PR #156) | model.S(400,3932) curated (PR #222) | model.S(601,3932) curated (PR #222) | model.S(610,3932) curated (PR #222)

6. malate/beta-methylmalate synthase, EC 2.3.3.-
   glyoxylate + H2O + propionyl-CoA => CoA + H+ + (2R,3S)-3-methylmalate  (cytoplasm)
   MetaNetX MNXR121603
   Note: metabolites observed in metabolomics data (PR #156)

Subsystem: Glyoxylate and dicarboxylate metabolism